16bestgem Phytophthora infestans: spermine and spermidine degradation I
Organism: Phytophthora infestans
4 reactions and 7 genes.

1. poylamine oxidase
   spermine + dioxygen + H2O → spermidine + 3-aminopropanal + hydrogen peroxide  (cytosol)
   Genes: (PITG_01165T0 and PITG_04877T0) or (PITG_01166T0)

2. Spermidine acetyltransferase
   acetyl-CoA + spermidine → N1-acetylspermidine + H+ + coenzyme A  (cytosol)
   Genes: (PITG_15429T0 and PITG_21166T0 and PITG_15435T0) or (PITG_18300T0)

3. N1-acetylspermidine:oxygen oxidoreductase (3-acetamidopropanal-forming)
   N1-acetylspermidine + dioxygen + H2O → putrescine + 3-acetamidopropanal + hydrogen peroxide  (cytosol)
   Genes: PITG_01166T0

4. diamine transaminase
   acetyl-CoA + spermine → H+ + N1-acetylspermine + coenzyme A  (cytosol)
   Genes: (PITG_15429T0 and PITG_21166T0 and PITG_15435T0) or (PITG_18300T0)

Genes: PITG_01166T0, PITG_01165T0, PITG_04877T0, PITG_15429T0, PITG_21166T0, PITG_15435T0, PITG_18300T0